One subsystem of KBase model GCF_000186245.1, a genome-scale metabolic model of Nitratifractor salsuginis DSM 16511: 7 reactions and 4 genes.
The model file names no subsystems; reactions are grouped by the subsystem or pathway that their identifiers have in BiGG, VMH, KEGG or MetaCyc, so a group may be only a fragment of its pathway.

1. Undecaprenyl-diphosphate phosphohydrolase, EC 3.6.1.27
   H2O + Bactoprenyl diphosphate → Phosphate + 2 H+ + Undecaprenylphosphate  (cytosol)
   Genes: NITSA_RS06375

2. UDPMurAc(oyl-L-Ala-D-gamma-Glu-L-Lys-D-Ala-D-Ala):undecaprenyl-phosphate phospho-N-acetylmuramoyl-pentapeptide-transferase, EC 2.7.8.13
   Undecaprenylphosphate + UDPMurAc(oyl-L-Ala-D-gamma-Glu-L-Lys-D-Ala-D-Ala) ⇌ UMP + MurAc(oyl-L-Ala-D-gamma-Glu-L-Lys-D-Ala-D-Ala)-diphospho- undecaprenol  (cytosol)
   Genes: NITSA_RS02490

3. UDP-N-acetylmuramoyl-L-alanyl-gamma-D-glutamyl-meso-2,6-diaminopimeloyl-D-alanyl-D-alanine:undecaprenyl-phosphate phospho-N-acetylmuramoyl-pentapeptide-transferase, EC 2.7.8.13
   Undecaprenylphosphate + UDP-N-acetylmuramoyl-L-alanyl-D-glutamyl-6-carboxy-L-lysyl-D-alanyl- D-alanine ⇌ UMP + Undecaprenyl-diphospho-N-acetylmuramoyl-L-alanyl-D-glutamyl-meso-2-6-diaminopimeloyl-D-alanyl-D-alanine  (cytosol)
   Genes: NITSA_RS02490

4. UDP-N-acetyl-D-glucosamine:undecaprenyl-diphospho-N-acetylmuramoyl-L-alanyl-gamma-D-glutamyl-meso-2,6-diaminopimeloyl-D-alanyl-D-alanine 4-beta-N-acetylglucosaminlytransferase, EC 2.4.1.227
   UDP-N-acetylglucosamine + Undecaprenyl-diphospho-N-acetylmuramoyl-L-alanyl-D-glutamyl-meso-2-6-diaminopimeloyl-D-alanyl-D-alanine ⇌ UDP + Undecaprenyl-diphospho-N-acetylmuramoyl--N-acetylglucosamine-L-ala-D-glu-meso-2-6-diaminopimeloyl-D-ala-D-ala  (cytosol)
   Genes: NITSA_RS07980

5. Undecaprenyl-diphospho-N-acetylmuramoyl-(N-acetylglucosamine)-, EC 6.3.1.2
   ATP + NH3 + Undecaprenyl-diphospho-N-acetylmuramoyl--N-acetylglucosamine-L-ala-D-glu-meso-2-6-diaminopimeloyl-D-ala-D-ala → ADP + Phosphate + H+ + Undecaprenyl-diphospho-N-acetylmuramoyl-(N-acetylglucosamine)-L-alanyl-D-glutaminyl-meso-2,6-diaminopimeloyl-D-alanyl-D-alanine  (cytosol)
   Genes: NITSA_RS03495

6. UDP-N-acetyl-D-glucosamine:N-acetyl-alpha-D-muramyl(oyl-L-Ala-gamma-D-Glu-L-Lys-D-Ala-D-Ala)-diphosphoundecaprenol 4-beta-N-acetylglucosaminlytransferase, EC 2.4.1.227
   UDP-N-acetylglucosamine + MurAc(oyl-L-Ala-D-gamma-Glu-L-Lys-D-Ala-D-Ala)-diphospho- undecaprenol ⇌ UDP + Undecaprenyl-diphospho-N-acetylmuramoyl-(N-acetylglucosamine)-L-alanyl-gamma-D-glutamyl-L-lysyl-D-alanyl-D-alanine  (cytosol)
   Genes: NITSA_RS07980

7. Undecaprenyl-diphospho-N-acetylmuramoyl-(N-acetylglucosamine)-L-alanyl-gamma-D-glutamyl-L-lysyl-D-alanyl-D-alanine:ammonia ligase (ADP-forming), EC 6.3.5.-
   ATP + NH3 + Undecaprenyl-diphospho-N-acetylmuramoyl-(N-acetylglucosamine)-L-alanyl-gamma-D-glutamyl-L-lysyl-D-alanyl-D-alanine → ADP + Phosphate + H+ + Undecaprenyl-diphospho-N-acetylmuramoyl-(N-acetylglucosamine)-L-alanyl-D-isoglutaminyl-L-lysyl-D-alanyl-D-alanine  (cytosol)
   Genes: NITSA_RS03495

Subsystem: Peptidoglycan biosynthesis